Pyruvate metabolism in Saccharomyces cerevisiae S288C
Subsystem of Model Exported from COBRA Toolbox (hongzhonglu/yeast_GEM_multi_omics_analysis), a genome-scale metabolic model of Saccharomyces cerevisiae S288C. It holds 14 reactions and 20 genes.

reaction | equation | compartment | EC | gene rule | PMID
r_0112: acetyl-CoA synthetase | acetate + ATP + coenzyme A => acetyl-CoA + AMP + diphosphate | cytoplasm | - | ACS1 or ACS2 | -
r_0175: aldehyde dehydrogenase (acetylaldehyde, NADP) | acetaldehyde + H2O + NADP(+) => acetate + 2 H+ + NADPH | cytoplasm | - | ALD5 or ALD4 | -
r_0113: acetyl-CoA synthetase | acetate + ATP + coenzyme A => acetyl-CoA + AMP + diphosphate | cytoplasm | - | ACS1 | -
r_1838: homocitrate synthase | 2-oxoglutarate + acetyl-CoA + H2O => coenzyme A + H+ + homocitrate | cytoplasm | - | LYS21 or LYS20 | -
r_0543: homocitrate synthase | 2-oxoglutarate + acetyl-CoA + H2O => coenzyme A + H+ + homocitrate | cytoplasm | - | LYS21 or LYS20 | -
r_0554: hydroxyacylglutathione hydrolase | (R)-S-lactoylglutathione + H2O => (R)-lactate + glutathione + H+ | cytoplasm | - | GLO4 | -
r_0719: malic enzyme (NADP) | (S)-malate + NADP(+) => carbon dioxide + NADPH + pyruvate | cytoplasm | - | MAE1 | -
r_4755: (R)-2-hydroxyglutarate:pyruvate oxidoreductase | pyruvate + 2-hydroxyglutarate => (R)-lactate + 2-oxoglutarate | cytoplasm | - | DLD2 or DLD3 | -
r_0958: pyruvate carboxylase | ATP + bicarbonate + pyruvate => ADP + H+ + oxaloacetate + phosphate | cytoplasm | - | PYC2 or PYC1 | -
r_0553: hydroxyacylglutathione hydrolase | (R)-S-lactoylglutathione + H2O => (R)-lactate + glutathione + H+ | cytoplasm | - | GLO2 | -
r_4236: (R)-lactate hydro-lyase | (R)-lactate + H+ <=> H2O + methylglyoxal | cytoplasm | - | HSP31 or SNO4 or HSP33 or HSP32 | -
r_0688: L-lactaldehyde:NADP+ 1-oxidoreductase | H+ + methylglyoxal + NADPH => (S)-lactaldehyde + NADP(+) | cytoplasm | - | GRE3 or GRE2 | -
r_0696: lactaldehyde dehydrogenase | (S)-lactaldehyde + H2O + NAD => (S)-lactate + 2 H+ + NADH | cytoplasm | - | GRE2 | -
r_0697: lactoylglutathione lyase | glutathione + methylglyoxal => (R)-S-lactoylglutathione | cytoplasm | - | GLO1 | -

Genes: ACS1, ACS2, ALD5, ALD4, LYS21, LYS20, GLO2, GLO4, GRE3, GRE2, GLO1, MAE1, PYC2, PYC1, HSP31, SNO4, HSP33, HSP32, DLD2, DLD3